C_beijerinckii_13821 (DriesClose/Validation-PaRMMoSaHN): ethylene glycol biosynthesis (engineered)
Organism: an organism or community that the file does not name
7 reactions and 8 genes.

1. Ethanol:NADP+ oxidoreductase (rxn00536_c0), EC 1.1.1.2
   NADP + Ethanol <=> H+ + NADPH + Acetaldehyde  (cytosol)
   Genes: EGBHEG_00935 or EGBHEG_03285
   KEGG R00746; MetaNetX MNXR95726

2. Glycerol:NADP+ oxidoreductase (rxn00765_c0), EC 1.1.1.2
   NADP + Glycerol <=> H+ + NADPH + D-Glyceraldehyde  (cytosol)
   Genes: EGBHEG_00935 or EGBHEG_03285 or EGBHEG_13255 or EGBHEG_14870
   KEGG R01041; MetaNetX MNXR95711

3. 2-dehydro-3-deoxy-L-pentonate glycolaldehyde-lyase (pyruvate-forming) (rxn01307_c0), EC 4.1.2.28
   2-Dehydro-3-deoxy-L-pentonate <=> Pyruvate + Glycolaldehyde  (cytosol)
   Genes: EGBHEG_10770
   KEGG R01784; MetaNetX MNXR107169

4. 2-dehydro-3-deoxy-D-pentonate glycolaldehyde-lyase (pyruvate-forming) (rxn01306_c0), EC 4.1.2.28
   2-Dehydro-3-deoxy-D-xylonate <=> Pyruvate + Glycolaldehyde  (cytosol)
   Genes: EGBHEG_10770
   KEGG R01782; MetaNetX MNXR107168

5. D-Xylonate hydro-lyase (rxn01753_c0), EC 4.2.1.82
   D-Xylonate => H2O + 2-Dehydro-3-deoxy-D-xylonate  (cytosol)
   Genes: EGBHEG_10775 or EGBHEG_10935 or EGBHEG_21435
   KEGG R02429; MetaNetX MNXR107501

6. indole-3-ethanol:NADP+ oxidoreductase (rxn01939_c0), EC 1.1.1.2
   NADP + Tryptophol <=> H+ + NADPH + Indoleacetaldehyde  (cytosol)
   Genes: EGBHEG_00935 or EGBHEG_03285
   KEGG R02680; MetaNetX MNXR107662

7. 6-Hydroxyhexanoate:NADP+ oxidoreductase (rxn03546_c0), EC 1.1.1.2
   NADP + 6-Hydroxyhexanoate <=> H+ + NADPH + 6-Oxohexanoate  (cytosol)
   Genes: EGBHEG_00935 or EGBHEG_03285
   KEGG R05231; MetaNetX MNXR109407

Genes: EGBHEG_00935, EGBHEG_03285, EGBHEG_13255, EGBHEG_14870, EGBHEG_10770, EGBHEG_10775, EGBHEG_10935, EGBHEG_21435